Cardiolipin Biosynthesis CL(a-13:0/i-20:0/i-19:0/i-17:0)[rac] (SMP0477504)

Organism: Homo sapiens
Category: Metabolite Pathway / Metabolic

Description:
Cardiolipin (CL) is an important component of the inner mitochondrial membrane where it constitutes about 20% of the total lipid composition. It is essential for the optimal function of numerous enzymes that are involved in mitochondrial energy metabolism (Wikipedia). Cardiolipin biosynthesis occurs mainly in the mitochondria, but there also exists an alternative synthesis route for CDP-diacylglycerol that takes place in the endoplasmic reticulum. This second route may supplement this pathway. All membrane-localized enzymes are coloured dark green in the image. First, dihydroxyacetone phosphate (or glycerone phosphate) from glycolysis is used by the cytosolic enzyme glycerol-3-phosphate dehydrogenase [NAD(+)] to synthesize sn-glycerol 3-phosphate. Second, the mitochondrial outer membrane enzyme glycerol-3-phosphate acyltransferase esterifies an acyl-group to the sn-1 position of sn-glycerol 3-phosphate to form 1-acyl-sn-glycerol 3-phosphate (lysophosphatidic acid or LPA). Third, the enzyme 1-acyl-sn-glycerol-3-phosphate acyltransferase converts LPA into phosphatidic acid (PA or 1,2-diacyl-sn-glycerol 3-phosphate) by esterifying an acyl-group to the sn-2 position of the glycerol backbone. PA is then transferred to the inner mitochondrial membrane to continue cardiolipin synthesis. Fourth, magnesium-dependent phosphatidate cytidylyltransferase catalyzes the conversion of PA into CDP-diacylglycerol. Fifth, CDP-diacylglycerol--glycerol-3-phosphate 3-phosphatidyltransferase synthesizes phosphatidylglycerophosphate (PGP). Sixth, phosphatidylglycerophosphatase and protein-tyrosine phosphatase dephosphorylates PGP to form phosphatidylglycerol (PG). Last, cardiolipin synthase catalyzes the synthesis of cardiolipin by transferring a phosphatidyl group from a second CDP-diacylglycerol to PG. It requires a divalent metal cation cofactor.

Proteins:
Glycerol-3-phosphate dehydrogenase [NAD(+)], cytoplasmic (GPD1, P21695); 1-Acyl-sn-glycerol-3-phosphate acyltransferase epsilon (AGPAT5, Q9NUQ2); Phosphatidate cytidylyltransferase 2 (CDS2, O95674); CDP-diacylglycerol--glycerol-3-phosphate 3-phosphatidyltransferase, mitochondrial (PGS1, Q32NB8); Phosphatidylglycerophosphatase and protein-tyrosine phosphatase 1 (PTPMT1, Q8WUK0); Cardiolipin synthase (CRLS1, Q9UJA2); Glycerol-3-phosphate acyltransferase

Genes in the diagram:
GPAM

Metabolites:
Anteisotridecanoyl-CoA; CDP-DG(a-13:0/i-20:0); CDP-DG(i-19:0/i-17:0); Coenzyme A; Cytidine monophosphate; Cytidine triphosphate; Dihydroxyacetone phosphate; Glycerol 3-phosphate; Hydrogen Ion; Isoeicosanoyl-CoA; LysoPA(a-13:0/0:0); NAD; NADH; PA(a-13:0/i-20:0); PG(16:0/16:0); PGP(a-13:0/i-20:0); Phosphate; Pyrophosphate; Water

Reactions among these elements:
1. Dihydroxyacetone phosphate + NADH => Glycerol 3-phosphate + NAD; catalyst: Glycerol-3-phosphate dehydrogenase [NAD(+)], cytoplasmic (GPD1)
2. Anteisotridecanoyl-CoA + Glycerol 3-phosphate => Coenzyme A + LysoPA(a-13:0/0:0); catalyst: Glycerol-3-phosphate acyltransferase (GPAM)
3. LysoPA(a-13:0/0:0) + Isoeicosanoyl-CoA => PA(a-13:0/i-20:0) + Coenzyme A; catalyst: 1-Acyl-sn-glycerol-3-phosphate acyltransferase epsilon (AGPAT5)
4. Cytidine triphosphate + PA(a-13:0/i-20:0) => Pyrophosphate + CDP-DG(a-13:0/i-20:0); catalyst: Phosphatidate cytidylyltransferase 2 (CDS2)
5. CDP-DG(a-13:0/i-20:0) + Glycerol 3-phosphate => PGP(a-13:0/i-20:0) + Cytidine monophosphate; catalyst: CDP-diacylglycerol--glycerol-3-phosphate 3-phosphatidyltransferase, mitochondrial (PGS1)

References:
PMID 16678169, PMID 21173190, PMID 22409430, PMID 16460752, PMID 24549054, PMID 7772607, PMID 14702039, PMID 17974005